Pathway: Biosynthesis of cofactors - Candidatus Hoaglandella endobia
KEGG pathway hed01240
Organism: Candidatus Hoaglandella endobia (Prokaryotes > Bacteria > Enterobacteria > Hoaglandella)
Genes are placed on KEGG's reference pathway by orthology. The organism may not use every step.
Class: Pathway map

Lipoic acid biosynthesis, plants and bacteria, octanoyl-ACP => dihydrolipoyl-E2/H (module M00881, complete in this genome)
1) Octanoyl-[acp] => [Lipoyl-carrier protein E2]-N6-octanoyl-L-lysine. Octanoyl-[acp] + Lipoyl-carrier protein E2 <=> [Lipoyl-carrier protein E2]-N6-octanoyl-L-lysine + Acyl-carrier protein (R12427, EC 2.3.1.181). Catalysed by lipoyl(octanoyl) transferase: lipB (TPER_HE00392).
2) [Lipoyl-carrier protein E2]-N6-octanoyl-L-lysine => Enzyme N6-(dihydrolipoyl)lysine. [Lipoyl-carrier protein E2]-N6-octanoyl-L-lysine + [Fe-S] cluster scaffold protein carrying a [4Fe-4S]2+ cluster + 2 S-Adenosyl-L-methionine + 2 Reduced [2Fe-2S] ferredoxin + 8 H+ <=> Enzyme N6-(dihydrolipoyl)lysine + [Fe-S] cluster scaffold protein + 2 Hydrogen sulfide + 4 Fe2+ + 2 L-Methionine + 2 5'-Deoxyadenosine + 2 Oxidized [2Fe-2S] ferredoxin (R12423, EC 2.8.1.8). Catalysed by lipoyl synthase: lipA (TPER_HE00391).
3) From the substrate of step 1: Octanoyl-[acp] => [Glycine cleavage system H]-N6-octanoyl-L-lysine. Octanoyl-[acp] + Glycine cleavage system H <=> [Glycine cleavage system H]-N6-octanoyl-L-lysine + Acyl-carrier protein (R12428, EC 2.3.1.181). Catalysed by lipoyl(octanoyl) transferase: lipB.
4) [Glycine cleavage system H]-N6-octanoyl-L-lysine => Dihydrolipoylprotein. [Glycine cleavage system H]-N6-octanoyl-L-lysine + [Fe-S] cluster scaffold protein carrying a [4Fe-4S]2+ cluster + 2 S-Adenosyl-L-methionine + 2 Reduced [2Fe-2S] ferredoxin + 8 H+ <=> Dihydrolipoylprotein + [Fe-S] cluster scaffold protein + 2 Hydrogen sulfide + 4 Fe2+ + 2 L-Methionine + 2 5'-Deoxyadenosine + 2 Oxidized [2Fe-2S] ferredoxin (R12424, EC 2.8.1.8). Catalysed by lipoyl synthase: lipA.

Pimeloyl-ACP biosynthesis, BioC-BioH pathway, malonyl-ACP => pimeloyl-ACP (module M00572, partly present)
1) Malonyl-[acyl-carrier protein] => Malonyl-[acp] methyl ester. Reaction R09543. No gene is listed for this step.
2) Malonyl-[acp] methyl ester => 3-Ketoglutaryl-[acp] methyl ester. Malonyl-[acp] methyl ester + Malonyl-[acyl-carrier protein] <=> 3-Ketoglutaryl-[acp] methyl ester + CO2 + Acyl-carrier protein (R10115, EC 2.3.1.41). Catalysed by 3-oxoacyl-[acyl-carrier-protein] synthase I: fabB (TPER_HE00265).
3) 3-Ketoglutaryl-[acp] methyl ester => 3-Hydroxyglutaryl-[acp] methyl ester. 3-Ketoglutaryl-[acp] methyl ester + NADPH + H+ <=> 3-Hydroxyglutaryl-[acp] methyl ester + NADP+ (R10116, EC 1.1.1.100). Catalysed by 3-oxoacyl-[acyl-carrier protein] reductase: fabG (TPER_HE00288).
4) 3-Hydroxyglutaryl-[acp] methyl ester => Enoylglutaryl-[acp] methyl ester. 3-Hydroxyglutaryl-[acp] methyl ester <=> Enoylglutaryl-[acp] methyl ester + H2O (R10117, EC 4.2.1.59). Catalysed by 3-hydroxyacyl-[acyl-carrier-protein] dehydratase: fabZ (TPER_HE00340).
5) Enoylglutaryl-[acp] methyl ester => Glutaryl-[acp] methyl ester. Enoylglutaryl-[acp] methyl ester + NADPH + H+ <=> Glutaryl-[acp] methyl ester + NADP+ (R10118, EC 1.3.1.10). Catalysed by enoyl-[acyl-carrier protein] reductase I: fabI (TPER_HE00031).
6) Glutaryl-[acp] methyl ester => 3-Ketopimeloyl-[acp] methyl ester. Glutaryl-[acp] methyl ester + Malonyl-[acyl-carrier protein] <=> 3-Ketopimeloyl-[acp] methyl ester + CO2 + Acyl-carrier protein (R10119, EC 2.3.1.41). Catalysed by 3-oxoacyl-[acyl-carrier-protein] synthase I: fabB.
7) 3-Ketopimeloyl-[acp] methyl ester => 3-Hydroxypimeloyl-[acp] methyl ester. 3-Ketopimeloyl-[acp] methyl ester + NADPH + H+ <=> 3-Hydroxypimeloyl-[acp] methyl ester + NADP+ (R10120, EC 1.1.1.100). Catalysed by 3-oxoacyl-[acyl-carrier protein] reductase: fabG.
8) 3-Hydroxypimeloyl-[acp] methyl ester => Enoylpimeloyl-[acp] methyl ester. 3-Hydroxypimeloyl-[acp] methyl ester <=> Enoylpimeloyl-[acp] methyl ester + H2O (R10121, EC 4.2.1.59). Catalysed by 3-hydroxyacyl-[acyl-carrier-protein] dehydratase: fabZ.
9) Enoylpimeloyl-[acp] methyl ester => Pimeloyl-[acyl-carrier protein] methyl ester. Enoylpimeloyl-[acp] methyl ester + NADPH + H+ <=> Pimeloyl-[acyl-carrier protein] methyl ester + NADP+ (R10122, EC 1.3.1.10). Catalysed by enoyl-[acyl-carrier protein] reductase I: fabI.
10) Pimeloyl-[acyl-carrier protein] methyl ester => Pimeloyl-[acyl-carrier protein]. Reaction R09725. No gene is listed for this step.

De novo pyrimidine biosynthesis, glutamine (+ PRPP) => UMP (module M00051, partly present)
1) L-Glutamine => Carbamoyl phosphate. 2 ATP + L-Glutamine + HCO3- + H2O <=> 2 ADP + Orthophosphate + L-Glutamate + Carbamoyl phosphate (R00575, EC 6.3.5.5). Catalysed by carbamoyl-phosphate synthase large subunit: carB (TPER_HE00408); carbamoyl-phosphate synthase small subunit: carA (TPER_HE00409).
2) Carbamoyl phosphate => N-Carbamoyl-L-aspartate. Carbamoyl phosphate + L-Aspartate <=> Orthophosphate + N-Carbamoyl-L-aspartate (R01397, EC 2.1.3.2). Catalysed by aspartate carbamoyltransferase catalytic subunit: pyrB (TPER_HE00311).
3) N-Carbamoyl-L-aspartate => (S)-Dihydroorotate. (S)-Dihydroorotate + H2O <=> N-Carbamoyl-L-aspartate (R01993, EC 3.5.2.3). Catalysed by dihydroorotase: pyrC (TPER_HE00293).
4) (S)-Dihydroorotate => Orotate. (S)-Dihydroorotate + Quinone <=> Orotate + Hydroquinone (R01868, EC 1.3.5.2). Catalysed by dihydroorotate dehydrogenase: pyrD (TPER_HE00537).
5) Orotate + 5-Phospho-alpha-D-ribose 1-diphosphate => Orotidine 5'-phosphate. Orotidine 5'-phosphate + Diphosphate <=> Orotate + 5-Phospho-alpha-D-ribose 1-diphosphate (R01870, EC 2.4.2.10). Catalysed by orotate phosphoribosyltransferase: pyrE (TPER_HE00010).
6) Orotidine 5'-phosphate => UMP. Orotidine 5'-phosphate <=> UMP + CO2 (R00965, EC 4.1.1.23). Catalysed by orotidine-5'-phosphate decarboxylase: pyrF (TPER_HE00032).

Adenine ribonucleotide biosynthesis, IMP => ADP,ATP (module M00049, partly present)
1) IMP => N6-(1,2-Dicarboxyethyl)-AMP. GTP + IMP + L-Aspartate <=> GDP + Orthophosphate + N6-(1,2-Dicarboxyethyl)-AMP (R01135, EC 6.3.4.4). Catalysed by adenylosuccinate synthase: purA (TPER_HE00479).
2) N6-(1,2-Dicarboxyethyl)-AMP => AMP. N6-(1,2-Dicarboxyethyl)-AMP <=> Fumarate + AMP (R01083, EC 4.3.2.2). Catalysed by adenylosuccinate lyase: purB (TPER_HE00276).
3) AMP => ADP. ATP + AMP <=> 2 ADP (R00127, EC 2.7.4.3). Catalysed by adenylate kinase: adk (TPER_HE00435).
4) ADP => ATP. Reaction R00331. No gene is listed for this step.

Pyrimidine ribonucleotide biosynthesis, UMP => UDP/UTP,CDP/CTP (module M00052, partly present)
1) UMP <=> UDP. ATP + UMP <=> ADP + UDP (R00158, EC 2.7.4.22). Catalysed by uridylate kinase: pyrH (TPER_HE00348).
2) UDP <=> UTP. Reaction R00156. No gene is listed for this step.
3) UTP => CTP. ATP + UTP + Ammonia <=> ADP + Orthophosphate + CTP (R00571, EC 6.3.4.2). Catalysed by CTP synthase: pyrG (TPER_HE00116). Alternatively: ATP + UTP + L-Glutamine + H2O <=> ADP + Orthophosphate + CTP + L-Glutamate (R00573, EC 6.3.4.2). Catalysed by CTP synthase: pyrG.
4) CTP <=> CDP. Reaction R00570. No gene is listed for this step.

C1-unit interconversion, prokaryotes (module M00140, partly present)
1) Tetrahydrofolate => 5,10-Methylenetetrahydrofolate. 5,10-Methylenetetrahydrofolate + Glycine + H2O <=> Tetrahydrofolate + L-Serine (R00945, EC 2.1.2.1). Catalysed by glycine hydroxymethyltransferase: glyA (TPER_HE00055).
2) 5,10-Methylenetetrahydrofolate <=> 5,10-Methenyltetrahydrofolate. 5,10-Methylenetetrahydrofolate + NADP+ <=> 5,10-Methenyltetrahydrofolate + NADPH (R01220, EC 1.5.1.5). Catalysed by methylenetetrahydrofolate dehydrogenase (NADP+) / methenyltetrahydrofolate cyclohydrolase: folD (TPER_HE00430).
3) 5,10-Methenyltetrahydrofolate <=> 10-Formyltetrahydrofolate. 5,10-Methenyltetrahydrofolate + H2O <=> 10-Formyltetrahydrofolate + H+ (R01655, EC 3.5.4.9). Catalysed by methylenetetrahydrofolate dehydrogenase (NADP+) / methenyltetrahydrofolate cyclohydrolase: folD.
4) 10-Formyltetrahydrofolate => Tetrahydrofolate. Reaction R00943. No gene is listed for this step.

Further reactions
  L-Glutamate => L-Glutamyl-tRNA(Glu). tRNA(Glu) + L-Glutamate + ATP <=> L-Glutamyl-tRNA(Glu) + Diphosphate + AMP (R05578, EC 6.1.1.17). Catalysed by glutamyl-tRNA synthetase: gltX (TPER_HE00189).
  Protoporphyrinogen IX => Protoporphyrin. Protoporphyrinogen IX + 3 Quinone <=> Protoporphyrin + 3 Hydroquinone (R09489, EC 1.3.5.3). Catalysed by menaquinone-dependent protoporphyrinogen oxidase: hemG (TPER_HE00029).
  Protoporphyrin => Heme. Protoporphyrin + Fe2+ <=> Heme + 2 H+ (R00310, EC 4.98.1.1). Catalysed by protoporphyrin/coproporphyrin ferrochelatase: hemH (TPER_HE00434).
  5-Amino-6-(1-D-ribitylamino)uracil + L-3,4-Dihydroxybutan-2-one 4-phosphate => 6,7-Dimethyl-8-(D-ribityl)lumazine. 5-Amino-6-(1-D-ribitylamino)uracil + L-3,4-Dihydroxybutan-2-one 4-phosphate <=> 6,7-Dimethyl-8-(D-ribityl)lumazine + 2 H2O + Orthophosphate (R04457, EC 2.5.1.78). Catalysed by 6,7-dimethyl-8-ribityllumazine synthase: ribH (TPER_HE00129).
  6,7-Dimethyl-8-(D-ribityl)lumazine => Riboflavin. 2 6,7-Dimethyl-8-(D-ribityl)lumazine <=> Riboflavin + 5-Amino-6-(1-D-ribitylamino)uracil (R00066, EC 2.5.1.9). Catalysed by riboflavin synthase: ribC (TPER_HE00240).
  Coproporphyrin III => Fe-coproporphyrin III. Fe-coproporphyrin III + 2 H+ <=> Coproporphyrin III + Fe2+ (R11329, EC 4.99.1.9). Catalysed by protoporphyrin/coproporphyrin ferrochelatase: hemH.
  D-Glucose 1-phosphate => UDP-glucose. UTP + D-Glucose 1-phosphate <=> Diphosphate + UDP-glucose (R00289, EC 2.7.7.9). Catalysed by UTP--glucose-1-phosphate uridylyltransferase: galU (TPER_HE00046).
  Enzyme N6-(dihydrolipoyl)lysine <=> Enzyme N6-(lipoyl)lysine. Enzyme N6-(dihydrolipoyl)lysine + NAD+ <=> Enzyme N6-(lipoyl)lysine + NADH + H+ (R07618, EC 1.8.1.4). Catalysed by dihydrolipoyl dehydrogenase: lpdA (TPER_HE00362).
  L-Cysteine => [Enzyme]-S-sulfanylcysteine. [Enzyme]-cysteine + L-Cysteine <=> [Enzyme]-S-sulfanylcysteine + L-Alanine (R07460, EC 2.8.1.7). Catalysed by cysteine desulfurase: iscS (TPER_HE00057).

Modules complete in this genome
  Lipoic acid biosynthesis, plants and bacteria, octanoyl-ACP => dihydrolipoyl-E2/H (M00881)
